Tryptophan metabolism in Staphylococcus epidermidis NIH051475
Subsystem of AGORA2 Staphylococcus epidermidis NIH051475, a genome-scale metabolic model of Staphylococcus epidermidis NIH051475, version 2.01. It holds 14 reactions and 21 genes.

1. Acetyl Coenzyme A C-Acetyltransferase, EC 2.3.1.9
   2 Acetyl-CoA ⇌ Acetoacetyl-CoA + CoA  (cytosol)
   Genes: (HMPREF1385_RS01875 or HMPREF1385_RS11415) or (HMPREF1385_RS01875 or WP_002499571.1 or HMPREF1385_RS11415)

2. 2-Aminomuconate Reductase, EC 1.5.1.-
   2-aminomuconate(2-) + H2O + H+ + NADPH → 2-oxoadipate(2-) + NADP+ + Ammonium  (cytosol)
   Genes: WP_002438089.1

3. anthranilate synthase, EC 4.1.3.27
   chorismate + L-glutamine → anthranilate + L-glutamate + H+ + Pyruvate  (cytosol)
   Genes: 1155130.3.792_1.peg or 1155130.3.793_2.peg

4. anthranilate phosphoribosyltransferase, EC 2.4.2.18
   anthranilate + 5-Phospho-alpha-D-ribose 1-diphosphate → Diphosphate + N-(5-Phospho-D-ribosyl)anthranilate  (cytosol)
   Genes: 1155130.3.794_5.peg

5. phosphoribosylanthranilate isomerase, EC 5.3.1.24
   N-(5-Phospho-D-ribosyl)anthranilate ⇌ 1-(2-Carboxyphenylamino)-1-deoxy-D-ribulose 5-phosphate  (cytosol)
   Genes: 1155130.3.796_6.peg

6. indole-3-glycerol-phosphate synthase, EC 4.1.1.48
   1-(2-Carboxyphenylamino)-1-deoxy-D-ribulose 5-phosphate + H+ → C-(3-Indolyl)-glycerol 3-phosphate + CO2 + H2O  (cytosol)
   Genes: 1155130.3.795_9.peg

7. tryptophan synthase (indoleglycerol phosphate), EC 4.2.1.20
   C-(3-Indolyl)-glycerol 3-phosphate + L-serine → Glyceraldehyde 3-phosphate + H2O + L-tryptophan  (cytosol)
   Genes: 1155130.3.797_11.peg or 1155130.3.798_10.peg

8. (1S,2R)-1-C-(indol-3-yl)glycerol 3-phosphate, EC 4.2.1.20
   C-(3-Indolyl)-glycerol 3-phosphate ⇌ Glyceraldehyde 3-phosphate + Indole  (cytosol)
   Genes: (HMPREF1385_RS07890 and HMPREF1385_RS07895) or HMPREF1385_RS06525

9. tryptophan synthase (indole), EC 4.2.1.122, 4.2.1.20
   Indole + L-serine → H2O + L-tryptophan  (cytosol)
   Genes: (HMPREF1385_RS07890 and HMPREF1385_RS07895) or HMPREF1385_RS06525

10. anthranilate synthase 2, EC 4.1.3.27
   chorismate + Ammonium → anthranilate + H2O + H+ + Pyruvate  (cytosol)
   Genes: HMPREF1385_RS07915 and HMPREF1385_RS07920

11. 5-(2-Formylethyl)-4,6-dihydroxypicolinate: NADP+ Oxidoreductase
   5-(beta-Formylethyl)-4,6-dihydroxypicolinate + H2O + NADP+ ⇌ 5-(beta-Carboxyethyl)-4,6-dihydroxypicolinate + 2 H+ + NADPH  (cytosol)
   Genes: WP_002446405.1 or HMPREF1385_RS07795

12. 5-(2-Formylethyl)-4,6-dihydroxypicolinate: NAD+ Oxidoreductase
   5-(beta-Formylethyl)-4,6-dihydroxypicolinate + H2O + NAD+ ⇌ 5-(beta-Carboxyethyl)-4,6-dihydroxypicolinate + 2 H+ + NADH  (cytosol)
   Genes: HMPREF1385_RS07795 or WP_002446405.1

13. Catalase, EC 1.11.1.6
   2 3-hydroxyanthranilate + 4 O2 → Cinnavalininate + 2 Hydrogen peroxide + 4 H+ + 2 superoxide  (cytosol)
   Genes: WP_002505744.1 or HMPREF1385_RS08070

14. Picolinic Acid Decarboxylase, EC 4.1.1.45
   cis,cis-2-amino-3-(3-oxoprop-1-enyl)but-2-enedioate + H+ → 2-aminomuconate 6-semialdehyde(1-) + CO2  (cytosol)
   Genes: WP_001832979.1

Genes: HMPREF1385_RS01875, HMPREF1385_RS11415, WP_002499571.1, WP_002438089.1, 1155130.3.794_5.peg, 1155130.3.792_1.peg, 1155130.3.793_2.peg, HMPREF1385_RS07915, HMPREF1385_RS07920, WP_002446405.1, HMPREF1385_RS07795, WP_002505744.1, HMPREF1385_RS08070, 1155130.3.795_9.peg, WP_001832979.1, 1155130.3.796_6.peg, 1155130.3.797_11.peg, 1155130.3.798_10.peg, HMPREF1385_RS07890, HMPREF1385_RS07895, HMPREF1385_RS06525